Streptomycin biosynthesis in Weissella koreensis KACC 15510
Subsystem of KBase model GCF_000219805.1, a genome-scale metabolic model of Weissella koreensis KACC 15510. It holds 6 reactions and 6 genes.
The model file names no subsystems; reactions are grouped by the subsystem or pathway that their identifiers have in BiGG, VMH, KEGG or MetaCyc, so a group may be only a fragment of its pathway.

- Glucose-1-phosphate + TTP <=> PPi + dTDPglucose in the cytosol. dTTP:alpha-D-glucose-1-phosphate thymidylyltransferase (EC 2.7.7.24), encoded by WKK_RS02420.
- dTDPglucose => H2O + dTDP-4-oxo-6-deoxy-D-glucose in the cytosol. dTDPglucose 4,6-hydro-lyase (EC 4.2.1.46), encoded by rfbB.
- dTDP-4-oxo-6-deoxy-D-glucose <=> dTDP-4-oxo-L-rhamnose in the cytosol. dTDP-4-dehydro-6-deoxy-D-glucose 3,5-epimerase (EC 5.1.3.13), encoded by WKK_RS02415.
- NADP + dTDP-rhamnose <=> NADPH + H+ + dTDP-4-oxo-L-rhamnose in the cytosol. dTDP-6-deoxy-L-mannose:NADP+ 4-oxidoreductase (EC 1.1.1.133), encoded by rfbD.
- H2O + Inositol 3-phosphate => Phosphate + L-Inositol in the cytosol. 1D-myo-Inositol 3-phosphate phosphohydrolase (EC 3.1.3.25), encoded by WKK_RS00450.
- ATP + D-Glucose <=> ADP + H+ + D-glucose-6-phosphate in the cytosol. ATP:D-glucose 6-phosphotransferase (EC 2.7.1.1, 2.7.1.2), encoded by WKK_RS04740.

Genes: WKK_RS02415, rfbB, WKK_RS02420, WKK_RS00450, WKK_RS04740, rfbD